1502.338 (emmamglass/Bacterial_Pathogens_GENRE_Database): beta-Alanine metabolism
Organism: Clostridium perfringens
3 reactions and 3 genes.
The model file names no subsystems; reactions are grouped by the subsystem or pathway that their identifiers have in BiGG, VMH, KEGG or MetaCyc, so a group may be only a fragment of its pathway.
The model names genes by KEGG entries, such as boz:DBV39_08730. These are probably homologs, not this organism's own genes.

reaction | equation | compartment | EC | gene rule | PMID
rxn32155_c: Propanoyl-Coa:(Acceptor) 2,3-Oxidoreductase | Acrylyl-CoA + FADH2 -> FAD + Propionyl-CoA | cytosol | 1.3.99.3 | boz:DBV39_08730 | -
rxn00346_c: L-Aspartate 1-Carboxy-Lyase (Beta-Alanine-Forming) | L-Aspartate + H+ -> beta-Alanine + CO2 | cytosol | 4.1.1.11, 4.1.1.15 | cpe:CPE2058 | -
rxn31895_c: 3-aminopropanal:NAD+ oxidoreductase | 3-Aminopropanal + H2O + NAD <-> NADH + 2 H+ + beta-Alanine | cytosol | 1.2.1.-, 1.2.1.19, 1.2.1.3 | cpf:CPF_2610 | -

Genes: boz:DBV39_08730, cpe:CPE2058, cpf:CPF_2610